Pichia pastoris genome-scale metabolic model (pkocabas80/iPichia2): Transport, Nuclear
Organism: Komagataella pastoris
33 reactions.

1. ADP transport into nucleus (ADPtn)
   ADP [cytosol] <=> ADP [nucleus]

2. ATP transport into nucleus (ATPtn)
   ATP [cytosol] <=> ATP [nucleus]

3. DUDP nuclear transport (DUDPtn)
   DUDP [cytosol] <=> DUDP [nucleus]

4. MI13456Ptn nuclear transport (MI13456Ptn)
   1d-myo-inositol 1,3,4,5,6-pentakisphosphate [cytosol] <=> 1d-myo-inositol 1,3,4,5,6-pentakisphosphate [nucleus]

5. deamido-NAD nuclear transport (DNADtn)
   deamino-nad+ [cytosol] <=> deamino-nad+ [nucleus]

6. acetyl-CoA transport, nuclear (ACCOAtn)
   acetyl-coa [cytosol] <=> acetyl-coa [nucleus]

7. 2-oxoglutarate nuclear transport via proton symport (AKGt2n)
   h+ [cytosol] + 2-oxoglutarate [cytosol] <=> h+ [nucleus] + 2-oxoglutarate [nucleus]

8. carbamoyl phosphate nuclear transport via diffusion (CBPtn)
   carbamoyl phosphate [cytosol] <=> carbamoyl phosphate [nucleus]

9. CDP nuclear transport (CDPtn)
   CDP [cytosol] <=> CDP [nucleus]

10. coenzyme A transport, nuclear (COAtn)
   CoA [cytosol] <=> CoA [nucleus]

11. DADP nuclear transport (DADPtn)
   DADP [cytosol] <=> DADP [nucleus]

12. dCDP nuclear transport (DCDPtn)
   DCDP [cytosol] <=> DCDP [nucleus]

13. dGDP nuclear transport (DGDPtn)
   DGDP [cytosol] <=> DGDP [nucleus]

14. dUMP nuclear transport (DUMPtn)
   DUMP [cytosol] <=> DUMP [nucleus]

15. GDP nuclear transport (GDPtn)
   GDP [cytosol] <=> GDP [nucleus]

16. glutamine nuclear transport via proton symport (GLNt2n)
   h+ [cytosol] + l-glutamine [cytosol] <=> h+ [nucleus] + l-glutamine [nucleus]

17. glutamate nuclear transport via proton symport (GLUt2n)
   h+ [cytosol] + l-glutamate [cytosol] <=> h+ [nucleus] + l-glutamate [nucleus]

18. hydrogen peroxide nuclear transport (H2O2tn)
   Hydrogen peroxide [cytosol] <=> Hydrogen peroxide [nucleus]

19. inositol hexakisphosphate nuclear transport (diffusion) (MINOHPtn)
   myo-inositol hexakisphosphate [cytosol] <=> myo-inositol hexakisphosphate [nucleus]

20. NAD transport, nuclear through pores (NADtn)
   nad+ [nucleus] <=> nad+ [cytosol]

21. ammonia nuclear transport (NH4tn)
   ammonium [cytosol] <=> ammonium [nucleus]

22. phosphate nuclear transport via proton symport (PIt2n)
   h+ [cytosol] + phosphate [cytosol] <=> h+ [nucleus] + phosphate [nucleus]

23. phosphatidyl-1D-myo-insoitol nuclear transport, yeast-specific (PTD1INOtn_SC)
   phosphatidyl-1d-myo-inositol, yeast-specific [cytosol] <=> phosphatidyl-1d-myo-inositol, yeast-specific [nucleus]

24. UMP nuclear transport (UMPtn)
   UMP [cytosol] <=> UMP [nucleus]

25. AMP transport via diffusion (cytosol to nucleus) (AMPtn)
   AMP [nucleus] <=> AMP [cytosol]

26. 1D-myo-Inositol 1,4,5-phosphate transport into nucleus (MI145Ptn)
   1d-myo-inositol 1,4,5-trisphosphate [cytosol] <=> 1d-myo-inositol 1,4,5-trisphosphate [nucleus]

27. 1-Phosphatidyl-1D-myo-inositol 4-phosphate nuclear transport (PI4Ptn)
   1-phosphatidyl-1d-myo-inositol 4-phosphate [cytosol] <=> 1-phosphatidyl-1d-myo-inositol 4-phosphate [nucleus]

28. N-carbomoyl-L-aspartate transport, diffusion (CBASPtn)
   n-carbamoyl-l-aspartate [nucleus] <=> n-carbamoyl-l-aspartate [cytosol]

29. CO2 nuclear transport via diffusion (CO2tn)
   CO2 [nucleus] <=> CO2 [cytosol]

30. H2O transport, nuclear (H2Otn)
   H2O [nucleus] <=> H2O [cytosol]

31. bicarbonate nuclear transport via diffusion (HCO3tn)
   bicarbonate [cytosol] <=> bicarbonate [nucleus]

32. L-aspartate nuclear transport via diffusion (ASPt5n)
   l-aspartate [nucleus] <=> l-aspartate [cytosol]

33. aspartate nuclear transport via proton symport (ASPt2n)
   h+ [cytosol] + l-aspartate [cytosol] <=> h+ [nucleus] + l-aspartate [nucleus]